Fatty acid synthesis in Actinobacillus pleuropneumoniae serovar 11 str 56153
Subsystem of AGORA2 Actinobacillus pleuropneumoniae serovar 11 str 56153, a genome-scale metabolic model of Actinobacillus pleuropneumoniae serovar 11 str 56153, version 2.01. It holds 132 reactions and 11 genes.

1. 10-methyl-trans-undec-2-enoyl-ACPNAD+ oxidoreductase (A-specific) (EAR10M11x), EC 1.3.1.9
   10-methyl-trans-undec-2-enoyl-ACP + H+ + NADH => 10-methyl-undecanoyl-ACP + NAD+  (cytosol)
   Genes: APPSER11_RS03965
   MetaNetX MNXR27722

2. 10-methyl-undecanoyl-ACPmalonyl-[acyl-carrier-protein] C-acyltransferase (decarboxylating) (3OAS10M11), EC 2.3.1.41
   10-methyl-undecanoyl-ACP + H+ + Malonyl-[acyl-carrier protein] => 12-methyl-3-oxo-tridecanoyl-ACP + acyl carrier protein + CO2  (cytosol)
   Genes: unknown gene and APPSER11_RS07455
   MetaNetX MNXR47572

3. 12-methyl-3-oxo-tridecanoyl-ACPNADP+ oxidoreductase (3OAR12M13), EC 1.1.1.100
   12-methyl-3-oxo-tridecanoyl-ACP + H+ + NADPH <=> 12-methyl-3-hydroxy-tridecanoyl-ACP + NADP+  (cytosol)
   Genes: APPSER11_RS10580
   MetaNetX MNXR27700

4. Fatty-acyl-ACP synthase (n-C14:0ACP), reversed (FAS140ACPrev)
   acyl carrier protein + CO2 + H2O + Myristoyl-ACP (n-C14:0ACP) + 2 NADP+ => Dodecanoyl-ACP (n-C12:0ACP) + 3 H+ + Malonyl-[acyl-carrier protein] + 2 NADPH  (cytosol)
   MetaNetX MNXR55397

5. 3-oxoacyl-[acyl-carrier-protein] synthase (n-C14:0) (3OAS140), EC 2.3.1.41
   Dodecanoyl-ACP (n-C12:0ACP) + H+ + Malonyl-[acyl-carrier protein] => 3-Oxotetradecanoyl-[acyl-carrier protein] + acyl carrier protein + CO2  (cytosol)
   Genes: (APPSER11_RS07455 and unknown gene) or APPSER11_RS05705
   MetaNetX MNXR81382

6. 3-oxoacyl-[acyl-carrier-protein] reductase (n-C14:0) (3OAR140), EC 1.1.1.100
   3-Oxotetradecanoyl-[acyl-carrier protein] + H+ + NADPH <=> (R)-3-Hydroxytetradecanoyl-[acyl-carrier protein] + NADP+  (cytosol)
   Genes: APPSER11_RS10580
   MetaNetX MNXR68185

7. 3-hydroxyacyl-[acyl-carrier-protein] dehydratase (n-C14:0) (3HAD140), EC 4.2.1.59
   (R)-3-Hydroxytetradecanoyl-[acyl-carrier protein] => H2O + trans-Tetradec-2-enoyl-[acyl-carrier protein]  (cytosol)
   MetaNetX MNXR68170

8. enoyl-[acyl-carrier-protein] reductase (NADH) (n-C14:0) (EAR140x), EC 1.3.1.9
   H+ + NADH + trans-Tetradec-2-enoyl-[acyl-carrier protein] => Myristoyl-ACP (n-C14:0ACP) + NAD+  (cytosol)
   Genes: APPSER11_RS03965
   MetaNetX MNXR68773

9. 3-oxoacyl-[acyl-carrier-protein] synthase (n-C16:0) (3OAS160), EC 2.3.1.41
   H+ + Malonyl-[acyl-carrier protein] + Myristoyl-ACP (n-C14:0ACP) => 3-Oxohexadecanoyl-[acyl-carrier protein] + acyl carrier protein + CO2  (cytosol)
   Genes: (unknown gene and APPSER11_RS07455) or APPSER11_RS05705
   MetaNetX MNXR81383

10. 3-oxoacyl-[acyl-carrier-protein] reductase (n-C16:0) (3OAR160), EC 1.1.1.100
   3-Oxohexadecanoyl-[acyl-carrier protein] + H+ + NADPH <=> R-3-hydroxypalmitoyl-[acyl-carrier protein] + NADP+  (cytosol)
   Genes: APPSER11_RS10580
   MetaNetX MNXR68186

11. 3-hydroxyacyl-[acyl-carrier-protein] dehydratase (n-C16:0) (3HAD160), EC 4.2.1.59
   R-3-hydroxypalmitoyl-[acyl-carrier protein] => H2O + trans-Hexadec-2-enoyl-[acyl-carrier protein]  (cytosol)
   MetaNetX MNXR68172

12. enoyl-[acyl-carrier-protein] reductase (NADH) (n-C16:0) (EAR160x), EC 1.3.1.9
   H+ + NADH + trans-Hexadec-2-enoyl-[acyl-carrier protein] => NAD+ + Palmitoyl-ACP (n-C16:0ACP)  (cytosol)
   Genes: APPSER11_RS03965
   MetaNetX MNXR74372

13. 3-oxoacyl-[acyl-carrier-protein] synthase (n-C18:0) (3OAS180), EC 2.3.1.41
   H+ + Malonyl-[acyl-carrier protein] + Palmitoyl-ACP (n-C16:0ACP) => 3-Oxooctadecanoyl-[acyl-carrier protein] + acyl carrier protein + CO2  (cytosol)
   Genes: APPSER11_RS07455 and unknown gene
   MetaNetX MNXR79893

14. 3-oxoacyl-[acyl-carrier-protein] reductase (n-C18:0) (3OAR180), EC 1.1.1.100
   3-Oxooctadecanoyl-[acyl-carrier protein] + H+ + NADPH <=> (R)-3-Hydroxyoctadecanoyl-[acyl-carrier protein] + NADP+  (cytosol)
   Genes: APPSER11_RS10580
   MetaNetX MNXR27735

15. 3-hydroxyacyl-[acyl-carrier-protein] dehydratase (n-C18:0) (3HAD180), EC 4.2.1.59
   (R)-3-Hydroxyoctadecanoyl-[acyl-carrier protein] => H2O + trans-octadec-2-enoyl-[acyl-carrier protein]  (cytosol)
   MetaNetX MNXR27736

16. enoyl-[acyl-carrier-protein] reductase (NADH) (n-C18:0) (EAR180x), EC 1.3.1.9
   H+ + NADH + trans-octadec-2-enoyl-[acyl-carrier protein] => NAD+ + Octadecanoyl-ACP (n-C18:0ACP)  (cytosol)
   Genes: APPSER11_RS03965
   MetaNetX MNXR27738

17. 3-oxoacyl-[acyl-carrier-protein] synthase (n-C10:0) (3OAS100), EC 2.3.1.41
   H+ + Malonyl-[acyl-carrier protein] + Octanoyl-ACP (n-C8:0ACP) => 3-Oxodecanoyl-[acyl-carrier protein] + acyl carrier protein + CO2  (cytosol)
   Genes: (unknown gene and APPSER11_RS07455) or APPSER11_RS05705
   MetaNetX MNXR81380

18. 3-oxoacyl-[acyl-carrier-protein] reductase (n-C10:0) (3OAR100), EC 1.1.1.100
   3-Oxodecanoyl-[acyl-carrier protein] + H+ + NADPH <=> (R)-3-Hydroxydecanoyl-[acyl-carrier protein] + NADP+  (cytosol)
   Genes: APPSER11_RS10580
   MetaNetX MNXR68183

19. 3-hydroxyacyl-[acyl-carrier-protein] dehydratase (n-C10:0) (3HAD100), EC 4.2.1.59
   (R)-3-Hydroxydecanoyl-[acyl-carrier protein] => H2O + trans-Dec-2-enoyl-[acyl-carrier protein]  (cytosol)
   MetaNetX MNXR68167

20. enoyl-[acyl-carrier-protein] reductase (NADH) (n-C10:0) (EAR100x), EC 1.3.1.9
   H+ + NADH + trans-Dec-2-enoyl-[acyl-carrier protein] => Decanoyl-ACP (n-C10:0ACP) + NAD+  (cytosol)
   Genes: APPSER11_RS03965
   MetaNetX MNXR68768

21. 3-oxoacyl-[acyl-carrier-protein] synthase (n-C12:0) (3OAS120), EC 2.3.1.41
   Decanoyl-ACP (n-C10:0ACP) + H+ + Malonyl-[acyl-carrier protein] => 3-Oxododecanoyl-[acyl-carrier protein] + acyl carrier protein + CO2  (cytosol)
   Genes: (unknown gene and APPSER11_RS07455) or APPSER11_RS05705
   MetaNetX MNXR81381

22. 3-oxoacyl-[acyl-carrier-protein] reductase (n-C12:0) (3OAR120), EC 1.1.1.100
   3-Oxododecanoyl-[acyl-carrier protein] + H+ + NADPH <=> (R)-3-Hydroxydodecanoyl-[acyl-carrier protein] + NADP+  (cytosol)
   Genes: APPSER11_RS10580
   MetaNetX MNXR68184

23. 3-hydroxyacyl-[acyl-carrier-protein] dehydratase (n-C12:0) (3HAD120), EC 4.2.1.59
   (R)-3-Hydroxydodecanoyl-[acyl-carrier protein] => H2O + trans-Dodec-2-enoyl-[acyl-carrier protein]  (cytosol)
   MetaNetX MNXR68168

24. enoyl-[acyl-carrier-protein] reductase (NADH) (n-C12:0) (EAR120x), EC 1.3.1.9
   H+ + NADH + trans-Dodec-2-enoyl-[acyl-carrier protein] => Dodecanoyl-ACP (n-C12:0ACP) + NAD+  (cytosol)
   Genes: APPSER11_RS03965
   MetaNetX MNXR68770

25. 10-methyl-dodecanoyl-ACPmalonyl-[acyl-carrier-protein] C-acyltransferase (decarboxylating) (3OAS10M12), EC 2.3.1.41
   10-methyl-dodecanoyl-ACP + H+ + Malonyl-[acyl-carrier protein] => 12-methyl-3-oxo-tetra-decanoyl-ACP + acyl carrier protein + CO2  (cytosol)
   Genes: APPSER11_RS07455 and unknown gene
   MetaNetX MNXR47558

26. 12-methyl-3-oxo-tetra-decanoyl-ACPNADP+ oxidoreductase (3OAR12M14), EC 1.1.1.100
   12-methyl-3-oxo-tetra-decanoyl-ACP + H+ + NADPH <=> 12-methyl-3-hydroxy-tetra-decanoyl-ACP + NADP+  (cytosol)
   Genes: APPSER11_RS10580
   MetaNetX MNXR27650

27. 12-methyl-3-hydroxy-tetra-decanoyl-ACP hydro-lyase (3HAD12M14), EC 4.2.1.59
   12-methyl-3-hydroxy-tetra-decanoyl-ACP => 12-methyl-trans-tetra-dec-2-enoyl-ACP + H2O  (cytosol)
   MetaNetX MNXR27651

28. 12-methyl-trans-tetra-dec-2-enoyl-ACPNAD+ oxidoreductase (A-specific) (EAR12M14x), EC 1.3.1.9
   12-methyl-trans-tetra-dec-2-enoyl-ACP + H+ + NADH => 12-methyl-tetra-decanoyl-ACP + NAD+  (cytosol)
   Genes: APPSER11_RS03965
   MetaNetX MNXR27711

29. 12-methyl-tetra-decanoyl-ACPmalonyl-[acyl-carrier-protein] C-acyltransferase (decarboxylating) (3OAS12M14), EC 2.3.1.41
   12-methyl-tetra-decanoyl-ACP + H+ + Malonyl-[acyl-carrier protein] => 14-methyl-3-oxo-hexa-decanoyl-ACP + acyl carrier protein + CO2  (cytosol)
   Genes: unknown gene and APPSER11_RS07455
   MetaNetX MNXR47559

30. 14-methyl-3-oxo-hexa-decanoyl-ACPNADP+ oxidoreductase (3OAR14M16), EC 1.1.1.100
   14-methyl-3-oxo-hexa-decanoyl-ACP + H+ + NADPH <=> 14-methyl-3-hydroxy-hexa-decanoyl-ACP + NADP+  (cytosol)
   Genes: APPSER11_RS10580
   MetaNetX MNXR27654

31. 14-methyl-3-hydroxy-hexa-decanoyl-ACP hydro-lyase (3HAD14M16), EC 4.2.1.59
   14-methyl-3-hydroxy-hexa-decanoyl-ACP => 14-methyl-trans-hexa-dec-2-enoyl-ACP + H2O  (cytosol)
   MetaNetX MNXR27655

32. 14-methyl-trans-hexa-dec-2-enoyl-ACPNAD+ oxidoreductase (A-specific) (EAR14M16x), EC 1.3.1.9
   14-methyl-trans-hexa-dec-2-enoyl-ACP + H+ + NADH => 14-methyl-hexa-decanoyl-ACP + NAD+  (cytosol)
   Genes: APPSER11_RS03965
   MetaNetX MNXR27712

33. 11-methyl-dodecanoyl-ACPmalonyl-[acyl-carrier-protein] C-acyltransferase (decarboxylating) (3OAS11M12), EC 2.3.1.41
   11-methyl-dodecanoyl-ACP + H+ + Malonyl-[acyl-carrier protein] => 13-methyl-3-oxo-tetra-decanoyl-ACP + acyl carrier protein + CO2  (cytosol)
   Genes: APPSER11_RS07455 and unknown gene
   MetaNetX MNXR47565

34. 13-methyl-3-oxo-tetra-decanoyl-ACPNADP+ oxidoreductase (3OAR13M14), EC 1.1.1.100
   13-methyl-3-oxo-tetra-decanoyl-ACP + H+ + NADPH <=> 13-methyl-3-hydroxy-tetra-decanoyl-ACP + NADP+  (cytosol)
   Genes: APPSER11_RS10580
   MetaNetX MNXR27675

35. 13-methyl-3-hydroxy-tetra-decanoyl-ACP hydro-lyase (3HAD13M14), EC 4.2.1.59
   13-methyl-3-hydroxy-tetra-decanoyl-ACP => 13-methyl-trans-tetra-dec-2-enoyl-ACP + H2O  (cytosol)
   MetaNetX MNXR27676

36. 13-methyl-trans-tetra-dec-2-enoyl-ACPNAD+ oxidoreductase (A-specific) (EAR13M14x), EC 1.3.1.9
   13-methyl-trans-tetra-dec-2-enoyl-ACP + H+ + NADH => 13-methyl-tetra-decanoyl-ACP + NAD+  (cytosol)
   Genes: APPSER11_RS03965
   MetaNetX MNXR27717

37. 13-methyl-tetra-decanoyl-ACPmalonyl-[acyl-carrier-protein] C-acyltransferase (decarboxylating) (3OAS13M14), EC 2.3.1.41
   13-methyl-tetra-decanoyl-ACP + H+ + Malonyl-[acyl-carrier protein] => 15-methyl-3-oxo-hexa-decanoyl-ACP + acyl carrier protein + CO2  (cytosol)
   Genes: APPSER11_RS07455 and unknown gene
   MetaNetX MNXR47566

38. 15-methyl-3-oxo-hexa-decanoyl-ACPNADP+ oxidoreductase (3OAR15M16), EC 1.1.1.100
   15-methyl-3-oxo-hexa-decanoyl-ACP + H+ + NADPH <=> 15-methyl-3-hydroxy-hexa-decanoyl-ACP + NADP+  (cytosol)
   Genes: APPSER11_RS10580
   MetaNetX MNXR27679

39. 15-methyl-3-hydroxy-hexa-decanoyl-ACP hydro-lyase (3HAD15M16), EC 4.2.1.59
   15-methyl-3-hydroxy-hexa-decanoyl-ACP => 15-methyl-trans-hexa-dec-2-enoyl-ACP + H2O  (cytosol)
   MetaNetX MNXR27680

40. 15-methyl-trans-hexa-dec-2-enoyl-ACPNAD+ oxidoreductase (A-specific) (EAR15M16x), EC 1.3.1.9
   15-methyl-trans-hexa-dec-2-enoyl-ACP + H+ + NADH => 15-methyl-hexa-decanoyl-ACP + NAD+  (cytosol)
   Genes: APPSER11_RS03965
   MetaNetX MNXR27718

41. 12-methyl-tridecanoyl-ACPmalonyl-[acyl-carrier-protein] C-acyltransferase (decarboxylating) (3OAS12M13), EC 2.3.1.41
   12-methyl-tridecanoyl-ACP + H+ + Malonyl-[acyl-carrier protein] => 14-methyl-3-oxo-pentadecanoyl-ACP + acyl carrier protein + CO2  (cytosol)
   Genes: unknown gene and APPSER11_RS07455
   MetaNetX MNXR47573

42. 14-methyl-3-oxo-pentadecanoyl-ACPNADP+ oxidoreductase (3OAR14M15), EC 1.1.1.100
   14-methyl-3-oxo-pentadecanoyl-ACP + H+ + NADPH <=> 14-methyl-3-hydroxy-pentadecanoyl-ACP + NADP+  (cytosol)
   Genes: APPSER11_RS10580
   MetaNetX MNXR27704

43. 2-methylpropionyl-ACPmalonyl-[acyl-carrier-protein] C-acyltransferase (decarboxylating) (3OAS2M3), EC 2.3.1.41
   2-methylpropionyl-ACP,isobutyryl-ACP + H+ + Malonyl-[acyl-carrier protein] => 4-methyl-3-oxo-pentanoyl-ACP + acyl carrier protein + CO2  (cytosol)
   Genes: unknown gene and APPSER11_RS07455
   MetaNetX MNXR47568

44. 4-methyl-3-oxo-pentanoyl-ACPNADP+ oxidoreductase (3OAR4M5), EC 1.1.1.100
   4-methyl-3-oxo-pentanoyl-ACP + H+ + NADPH <=> 4-methyl-3-hydroxy-pentanoyl-ACP + NADP+  (cytosol)
   Genes: APPSER11_RS10580
   MetaNetX MNXR27684

45. 3-methylbutanoyl-ACPmalonyl-[acyl-carrier-protein] C-acyltransferase (decarboxylating) (3OAS3M4), EC 2.3.1.41
   3-methylbutanoyl-ACP,isovaleryl-ACP + H+ + Malonyl-[acyl-carrier protein] => 5-methyl-3-oxo-hexanoyl-ACP + acyl carrier protein + CO2  (cytosol)
   Genes: APPSER11_RS07455 and unknown gene
   MetaNetX MNXR47561

46. 5-methyl-3-oxo-hexanoyl-ACPNADP+ oxidoreductase (3OAR5M6), EC 1.1.1.100
   5-methyl-3-oxo-hexanoyl-ACP + H+ + NADPH <=> 5-methyl-3-hydroxy-hexanoyl-ACP + NADP+  (cytosol)
   Genes: APPSER11_RS10580
   MetaNetX MNXR27659

47. 5-methyl-3-hydroxy-hexanoyl-ACP hydro-lyase (3HAD5M6), EC 4.2.1.59
   5-methyl-3-hydroxy-hexanoyl-ACP => 5-methyl-trans-hex-2-enoyl-ACP + H2O  (cytosol)
   MetaNetX MNXR27660

48. 5-methyl-trans-hex-2-enoyl-ACPNAD+ oxidoreductase (A-specific) (EAR5M6x), EC 1.3.1.9
   5-methyl-trans-hex-2-enoyl-ACP + H+ + NADH => 5-methyl-hexanoyl-ACP + NAD+  (cytosol)
   Genes: APPSER11_RS03965
   MetaNetX MNXR27713

49. 5-methyl-hexanoyl-ACPmalonyl-[acyl-carrier-protein] C-acyltransferase (decarboxylating) (3OAS5M6), EC 2.3.1.41
   5-methyl-hexanoyl-ACP + H+ + Malonyl-[acyl-carrier protein] => 7-methyl-3-oxo-octanoyl-ACP + acyl carrier protein + CO2  (cytosol)
   Genes: APPSER11_RS07455 and unknown gene
   MetaNetX MNXR47562

50. 7-methyl-3-oxo-octanoyl-ACPNADP+ oxidoreductase (3OAR7M8), EC 1.1.1.100
   7-methyl-3-oxo-octanoyl-ACP + H+ + NADPH <=> 7-methyl-3-hydroxy-octanoyl-ACP + NADP+  (cytosol)
   Genes: APPSER11_RS10580
   MetaNetX MNXR27663

51. 7-methyl-3-hydroxy-octanoyl-ACP hydro-lyase (3HAD7M8), EC 4.2.1.59
   7-methyl-3-hydroxy-octanoyl-ACP => 7-methyl-trans-oct-2-enoyl-ACP + H2O  (cytosol)
   MetaNetX MNXR27664

52. 7-methyl-trans-oct-2-enoyl-ACPNAD+ oxidoreductase (A-specific) (EAR7M8x), EC 1.3.1.9
   7-methyl-trans-oct-2-enoyl-ACP + H+ + NADH => 7-methyl-octanoyl-ACP + NAD+  (cytosol)
   Genes: APPSER11_RS03965
   MetaNetX MNXR27714

53. 7-methyl-octanoyl-ACPmalonyl-[acyl-carrier-protein] C-acyltransferase (decarboxylating) (3OAS7M8), EC 2.3.1.41
   7-methyl-octanoyl-ACP + H+ + Malonyl-[acyl-carrier protein] => 9-methyl-3-oxo-decanoyl-ACP + acyl carrier protein + CO2  (cytosol)
   Genes: APPSER11_RS07455 and unknown gene
   MetaNetX MNXR47563

54. 9-methyl-3-oxo-decanoyl-ACPNADP+ oxidoreductase (3OAR9M10), EC 1.1.1.100
   9-methyl-3-oxo-decanoyl-ACP + H+ + NADPH <=> 9-methyl-3-hydroxy-decanoyl-ACP + NADP+  (cytosol)
   Genes: APPSER11_RS10580
   MetaNetX MNXR27667

55. 9-methyl-3-hydroxy-decanoyl-ACP hydro-lyase (3HAD9M10), EC 4.2.1.59
   9-methyl-3-hydroxy-decanoyl-ACP => 9-methyl-trans-dec-2-enoyl-ACP + H2O  (cytosol)
   MetaNetX MNXR27668

56. 9-methyl-trans-dec-2-enoyl-ACPNAD+ oxidoreductase (A-specific) (EAR9M10x), EC 1.3.1.9
   9-methyl-trans-dec-2-enoyl-ACP + H+ + NADH => 9-methyl-decanoyl-ACP + NAD+  (cytosol)
   Genes: APPSER11_RS03965
   MetaNetX MNXR27715

57. 9-methyl-decanoyl-ACPmalonyl-[acyl-carrier-protein] C-acyltransferase (decarboxylating) (3OAS9M10), EC 2.3.1.41
   9-methyl-decanoyl-ACP + H+ + Malonyl-[acyl-carrier protein] => 11-methyl-3-oxo-dodecanoyl-ACP + acyl carrier protein + CO2  (cytosol)
   Genes: APPSER11_RS07455 and unknown gene
   MetaNetX MNXR47564

58. 11-methyl-3-oxo-dodecanoyl-ACPNADP+ oxidoreductase (3OAR11M12), EC 1.1.1.100
   11-methyl-3-oxo-dodecanoyl-ACP + H+ + NADPH <=> 11-methyl-3-hydroxy-dodecanoyl-ACP + NADP+  (cytosol)
   Genes: APPSER11_RS10580
   MetaNetX MNXR27671

59. 11-methyl-3-hydroxy-dodecanoyl-ACP hydro-lyase (3HAD11M12), EC 4.2.1.59
   11-methyl-3-hydroxy-dodecanoyl-ACP => 11-methyl-trans-dodec-2-enoyl-ACP + H2O  (cytosol)
   MetaNetX MNXR27672

60. 11-methyl-trans-dodec-2-enoyl-ACPNAD+ oxidoreductase (A-specific) (EAR11M12x), EC 1.3.1.9
   11-methyl-trans-dodec-2-enoyl-ACP + H+ + NADH => 11-methyl-dodecanoyl-ACP + NAD+  (cytosol)
   Genes: APPSER11_RS03965
   MetaNetX MNXR27716

61. 4-methyl-3-oxo-hexanoyl-ACPmalonyl-[acyl-carrier-protein] C-acyltransferase (decarboxylating) (3OAS4M3O6), EC 2.3.1.41
   2-methylbutanoyl-ACP,2-methylbutyryl-ACP + H+ + Malonyl-[acyl-carrier protein] => 4-methyl-3-oxo-hexanoyl-ACP + acyl carrier protein + CO2  (cytosol)
   Genes: APPSER11_RS07455 and unknown gene
   MetaNetX MNXR47554

62. 4-methyl-3-oxo-hexanoyl-ACPNADP+ oxidoreductase (3OAR4M6), EC 1.1.1.100
   4-methyl-3-oxo-hexanoyl-ACP + H+ + NADPH <=> 4-methyl-3-hydroxy-hexanoyl-ACP + NADP+  (cytosol)
   Genes: APPSER11_RS10580
   MetaNetX MNXR27634

63. 4-methyl-3-hydroxy-hexanoyl-ACP hydro-lyase (3HAD4M6), EC 4.2.1.59
   4-methyl-3-hydroxy-hexanoyl-ACP => 4-methyl-trans-hex-2-enoyl-ACP + H2O  (cytosol)
   MetaNetX MNXR27635

64. 4-methyl-trans-hex-2-enoyl-ACPNAD+ oxidoreductase (A-specific) (EAR4M6x), EC 1.3.1.9
   4-methyl-trans-hex-2-enoyl-ACP + H+ + NADH => 4-methyl-hexanoyl-ACP + NAD+  (cytosol)
   Genes: APPSER11_RS03965
   MetaNetX MNXR27707

65. 4-methyl-hexanoyl-ACPmalonyl-[acyl-carrier-protein] C-acyltransferase (decarboxylating) (3OAS4M6), EC 2.3.1.41
   4-methyl-hexanoyl-ACP + H+ + Malonyl-[acyl-carrier protein] => 6-methyl-3-oxo-octanoyl-ACP + acyl carrier protein + CO2  (cytosol)
   Genes: APPSER11_RS07455 and unknown gene
   MetaNetX MNXR47555

66. 6-methyl-3-oxo-octanoyl-ACPNADP+ oxidoreductase (3OAR6M8), EC 1.1.1.100
   6-methyl-3-oxo-octanoyl-ACP + H+ + NADPH <=> 6-methyl-3-hydroxy-octanoyl-ACP + NADP+  (cytosol)
   Genes: APPSER11_RS10580
   MetaNetX MNXR27638

67. 6-methyl-3-hydroxy-octanoyl-ACP hydro-lyase (3HAD6M8), EC 4.2.1.59
   6-methyl-3-hydroxy-octanoyl-ACP => 6-methyl-trans-oct-2-enoyl-ACP + H2O  (cytosol)
   MetaNetX MNXR27639

68. 6-methyl-trans-oct-2-enoyl-ACPNAD+ oxidoreductase (A-specific) (EAR6M8x), EC 1.3.1.9
   6-methyl-trans-oct-2-enoyl-ACP + H+ + NADH => 6-methyl-octanoyl-ACP + NAD+  (cytosol)
   Genes: APPSER11_RS03965
   MetaNetX MNXR27708

69. 6-methyl-octanoyl-ACPmalonyl-[acyl-carrier-protein] C-acyltransferase (decarboxylating) (3OAS6M8), EC 2.3.1.41
   6-methyl-octanoyl-ACP + H+ + Malonyl-[acyl-carrier protein] => 8-methyl-3-oxo-decanoyl-ACP + acyl carrier protein + CO2  (cytosol)
   Genes: unknown gene and APPSER11_RS07455
   MetaNetX MNXR47556

70. 8-methyl-3-oxo-decanoyl-ACPNADP+ oxidoreductase (3OAR8M10), EC 1.1.1.100
   8-methyl-3-oxo-decanoyl-ACP + H+ + NADPH <=> 8-methyl-3-hydroxy-decanoyl-ACP + NADP+  (cytosol)
   Genes: APPSER11_RS10580
   MetaNetX MNXR27642

71. 8-methyl-3-hydroxy-decanoyl-ACP hydro-lyase (3HAD8M10), EC 4.2.1.59
   8-methyl-3-hydroxy-decanoyl-ACP => 8-methyl-trans-dec-2-enoyl-ACP + H2O  (cytosol)
   MetaNetX MNXR27643

72. 8-methyl-trans-dec-2-enoyl-ACPNAD+ oxidoreductase (A-specific) (EAR8M10x), EC 1.3.1.9
   8-methyl-trans-dec-2-enoyl-ACP + H+ + NADH => 8-methyl-decanoyl-ACP + NAD+  (cytosol)
   Genes: APPSER11_RS03965
   MetaNetX MNXR27709

73. 8-methyl-decanoyl-ACPmalonyl-[acyl-carrier-protein] C-acyltransferase (decarboxylating) (3OAS8M10), EC 2.3.1.41
   8-methyl-decanoyl-ACP + H+ + Malonyl-[acyl-carrier protein] => 10-methyl-3-oxo-dodecanoyl-ACP + acyl carrier protein + CO2  (cytosol)
   Genes: APPSER11_RS07455 and unknown gene
   MetaNetX MNXR47557

74. 10-methyl-3-oxo-dodecanoyl-ACPNADP+ oxidoreductase (3OAR10M12), EC 1.1.1.100
   10-methyl-3-oxo-dodecanoyl-ACP + H+ + NADPH <=> 10-methyl-3-hydroxy-dodecanoyl-ACP + NADP+  (cytosol)
   Genes: APPSER11_RS10580
   MetaNetX MNXR27646

75. 10-methyl-3-hydroxy-dodecanoyl-ACP hydro-lyase (3HAD10M12), EC 4.2.1.59
   10-methyl-3-hydroxy-dodecanoyl-ACP => 10-methyl-trans-dodec-2-enoyl-ACP + H2O  (cytosol)
   MetaNetX MNXR27647

76. 10-methyl-trans-dodec-2-enoyl-ACPNAD+ oxidoreductase (A-specific) (EAR10M12x), EC 1.3.1.9
   10-methyl-trans-dodec-2-enoyl-ACP + H+ + NADH => 10-methyl-dodecanoyl-ACP + NAD+  (cytosol)
   Genes: APPSER11_RS03965
   MetaNetX MNXR27710

77. 4-methyl-pentanoyl-ACPmalonyl-[acyl-carrier-protein] C-acyltransferase (decarboxylating) (3OAS4M5), EC 2.3.1.41
   4-methyl-pentanoyl-ACP + H+ + Malonyl-[acyl-carrier protein] => 6-methyl-3-oxo-heptanoyl-ACP + acyl carrier protein + CO2  (cytosol)
   Genes: unknown gene and APPSER11_RS07455
   MetaNetX MNXR47569

78. 6-methyl-3-oxo-heptanoyl-ACPNADP+ oxidoreductase (3OAR6M7), EC 1.1.1.100
   6-methyl-3-oxo-heptanoyl-ACP + H+ + NADPH <=> 6-methyl-3-hydroxy-heptanoyl-ACP + NADP+  (cytosol)
   Genes: APPSER11_RS10580
   MetaNetX MNXR27688

79. 3-oxoacyl-[acyl-carrier-protein] synthase (n-C6:0) (3OAS60), EC 2.3.1.41
   Butyryl-ACP (n-C4:0ACP) + H+ + Malonyl-[acyl-carrier protein] => 3-Oxohexanoyl-[acyl-carrier protein] + acyl carrier protein + CO2  (cytosol)
   Genes: (unknown gene and APPSER11_RS07455) or APPSER11_RS05705
   MetaNetX MNXR81385

80. 3-oxoacyl-[acyl-carrier-protein] reductase (n-C6:0) (3OAR60), EC 1.1.1.100
   3-Oxohexanoyl-[acyl-carrier protein] + H+ + NADPH <=> (R)-3-Hydroxyhexanoyl-[acyl-carrier protein] + NADP+  (cytosol)
   Genes: APPSER11_RS10580
   MetaNetX MNXR68190

81. 3-hydroxyacyl-[acyl-carrier-protein] dehydratase (n-C6:0) (3HAD60), EC 4.2.1.59
   (R)-3-Hydroxyhexanoyl-[acyl-carrier protein] => H2O + trans-Hex-2-enoyl-[acyl-carrier protein]  (cytosol)
   MetaNetX MNXR68177

82. enoyl-[acyl-carrier-protein] reductase (NADH) (n-C6:0) (EAR60x), EC 1.3.1.9
   H+ + NADH + trans-Hex-2-enoyl-[acyl-carrier protein] => Hexanoyl-ACP (n-C6:0ACP) + NAD+  (cytosol)
   Genes: APPSER11_RS03965
   MetaNetX MNXR68780

83. 3-oxoacyl-[acyl-carrier-protein] synthase (n-C8:0) (3OAS80), EC 2.3.1.41
   H+ + Hexanoyl-ACP (n-C6:0ACP) + Malonyl-[acyl-carrier protein] => 3-Oxooctanoyl-[acyl-carrier protein] + acyl carrier protein + CO2  (cytosol)
   Genes: (APPSER11_RS07455 and unknown gene) or APPSER11_RS05705
   MetaNetX MNXR81386

84. 3-oxoacyl-[acyl-carrier-protein] reductase (n-C8:0) (3OAR80), EC 1.1.1.100
   3-Oxooctanoyl-[acyl-carrier protein] + H+ + NADPH <=> (R)-3-Hydroxyoctanoyl-[acyl-carrier protein] + NADP+  (cytosol)
   Genes: APPSER11_RS10580
   MetaNetX MNXR68191

85. 3-hydroxyacyl-[acyl-carrier-protein] dehydratase (n-C8:0) (3HAD80), EC 4.2.1.59
   (R)-3-Hydroxyoctanoyl-[acyl-carrier protein] => H2O + trans-Oct-2-enoyl-[acyl-carrier protein]  (cytosol)
   MetaNetX MNXR68178

86. enoyl-[acyl-carrier-protein] reductase (NADH) (n-C8:0) (EAR80x), EC 1.3.1.9
   H+ + NADH + trans-Oct-2-enoyl-[acyl-carrier protein] => NAD+ + Octanoyl-ACP (n-C8:0ACP)  (cytosol)
   Genes: APPSER11_RS03965
   MetaNetX MNXR68782

87. 6-methyl-heptanoyl-ACPmalonyl-[acyl-carrier-protein] C-acyltransferase (decarboxylating) (3OAS6M7), EC 2.3.1.41
   6-methyl-heptanoyl-ACP + H+ + Malonyl-[acyl-carrier protein] => 8-methyl-3-oxo-nonanoyl-ACP + acyl carrier protein + CO2  (cytosol)
   Genes: APPSER11_RS07455 and unknown gene
   MetaNetX MNXR47570

88. 8-methyl-3-oxo-nonanoyl-ACPNADP+ oxidoreductase (3OAR8M9), EC 1.1.1.100
   8-methyl-3-oxo-nonanoyl-ACP + H+ + NADPH <=> 8-methyl-3-hydroxy-nonanoyl-ACP + NADP+  (cytosol)
   Genes: APPSER11_RS10580
   MetaNetX MNXR27692

89. 8-methyl-nonanoyl-ACPmalonyl-[acyl-carrier-protein] C-acyltransferase (decarboxylating) (3OAS8M9), EC 2.3.1.41
   8-methyl-nonanoyl-ACP + H+ + Malonyl-[acyl-carrier protein] => 10-methyl-3-oxo-undecanoyl-ACP + acyl carrier protein + CO2  (cytosol)
   Genes: APPSER11_RS07455 and unknown gene
   MetaNetX MNXR47571

90. 10-methyl-3-oxo-undecanoyl-ACPNADP+ oxidoreductase (3OAR10M11), EC 1.1.1.100
   10-methyl-3-oxo-undecanoyl-ACP + H+ + NADPH <=> 10-methyl-3-hydroxy-undecanoyl-ACP + NADP+  (cytosol)
   Genes: APPSER11_RS10580
   MetaNetX MNXR27696

91. beta-ketoacyl-ACP synthase (KAS14), EC 2.3.1.41
   Acetyl-ACP + H+ + Malonyl-[acyl-carrier protein] => acyl carrier protein + Acetoacetyl-ACP + CO2  (cytosol)
   Genes: (unknown gene and APPSER11_RS07455) or APPSER11_RS05705
   MetaNetX MNXR83172

92. 3-oxoacyl-[acyl-carrier-protein] reductase (n-C4:0) (3OAR40), EC 1.1.1.100
   Acetoacetyl-ACP + H+ + NADPH <=> (3R)-3-Hydroxyacyl-[acyl-carrier protein] + NADP+  (cytosol)
   Genes: APPSER11_RS10580
   MetaNetX MNXR74285

93. 3-hydroxyacyl-[acyl-carrier-protein] dehydratase (n-C4:0) (3HAD40), EC 4.2.1.59
   (3R)-3-Hydroxyacyl-[acyl-carrier protein] => But-2-enoyl-[acyl-carrier protein] + H2O  (cytosol)
   MetaNetX MNXR71008

94. enoyl-[acyl-carrier-protein] reductase (NADH) (n-C4:0) (EAR40x), EC 1.3.1.9
   But-2-enoyl-[acyl-carrier protein] + H+ + NADH => Butyryl-ACP (n-C4:0ACP) + NAD+  (cytosol)
   Genes: APPSER11_RS03965

95. 12-methyl-trans-tridec-2-enoyl-ACPNAD+ oxidoreductase (A-specific) (EAR12M13x), EC 1.3.1.9
   12-methyl-trans-tridec-2-enoyl-ACP + H+ + NADH => 12-methyl-tridecanoyl-ACP + NAD+  (cytosol)
   Genes: APPSER11_RS03965
   MetaNetX MNXR27723

96. 14-methyl-trans-pentadec-2-enoyl-ACPNAD+ oxidoreductase (A-specific) (EAR14M15x), EC 1.3.1.9
   14-methyl-trans-pentadec-2-enoyl-ACP + H+ + NADH => 14-methyl-pentadecanoyl-ACP + NAD+  (cytosol)
   Genes: APPSER11_RS03965
   MetaNetX MNXR27724

97. 4-methyl-trans-pent-2-enoyl-ACPNAD+ oxidoreductase (A-specific) (EAR4M5x), EC 1.3.1.9
   4-methyl-trans-pent-2-enoyl-ACP + H+ + NADH => 4-methyl-pentanoyl-ACP + NAD+  (cytosol)
   Genes: APPSER11_RS03965
   MetaNetX MNXR27719

98. 6-methyl-trans-hept-2-enoyl-ACPNAD+ oxidoreductase (A-specific) (EAR6M7x), EC 1.3.1.9
   6-methyl-trans-hept-2-enoyl-ACP + H+ + NADH => 6-methyl-heptanoyl-ACP + NAD+  (cytosol)
   Genes: APPSER11_RS03965
   MetaNetX MNXR27720

99. 8-methyl-trans-non-2-enoyl-ACPNAD+ oxidoreductase (A-specific) (EAR8M9x), EC 1.3.1.9
   8-methyl-trans-non-2-enoyl-ACP + H+ + NADH => 8-methyl-nonanoyl-ACP + NAD+  (cytosol)
   Genes: APPSER11_RS03965
   MetaNetX MNXR27721

100. 3-hydroxyacyl-CoA dehydratase (3-hydroxyisobutyryl-CoA) (ECOAH12), EC 4.2.1.17
   2-Methylprop-2-enoyl-CoA + H2O => (S)-3-Hydroxyisobutyryl-CoA  (cytosol)
   Genes: APPSER11_RS04655
   MetaNetX MNXR32870

101. 2-Methylprop-2-enoyl-CoA (2-Methylbut-2-enoyl-CoA) (ECOAH9), EC 4.2.1.17
   2-methylcrotonoyl-CoA(4-) + H2O <=> (2S,3S)-3-hydroxy-2-methylbutanoyl-CoA(4-)  (cytosol)
   Genes: APPSER11_RS04655
   MetaNetX MNXR1873

102. 3-hydroxyacyl-CoA dehydrogenase (2-Methylacetoacetyl-CoA) (HACD9), EC 1.1.1.35
   (2S,3S)-3-hydroxy-2-methylbutanoyl-CoA(4-) + NAD+ <=> 2-methylacetoacetyl-CoA(4-) + H+ + NADH  (cytosol)
   Genes: (APPSER11_RS04655 and unknown gene) or APPSER11_RS04655
   MetaNetX MNXR2909

103. Fatty-Acid- Coenzyme A Ligase (Tetradecanoate) (FACOAL140i), EC 6.2.1.3
   ATP + CoA + tetradecanoate (n-C14:0) => AMP + Diphosphate + Tetradecanoyl-CoA (n-C14:0CoA)  (cytosol)
   Genes: APPSER11_RS07670 or WP_005610567.1 or WP_005610569.1 or APPSER11_RS07675

104. C160 Fatty Acid Activation (FACOAL160i), EC 6.2.1.3
   ATP + CoA + Hexadecanoate (n-C16:0) => AMP + Palmitoyl-CoA (n-C16:0CoA) + Diphosphate  (cytosol)
   Genes: APPSER11_RS07670 or WP_005610567.1 or WP_005610569.1 or APPSER11_RS07675

105. Fatty-Acid- Coenzyme A Ligase (Hexadecenoate) (FACOAL161)
   ATP + CoA + Hexadecenoate (n-C16:1) <=> AMP + Hexadecenoyl-CoA (n-C16:1CoA) + Diphosphate  (cytosol)
   Genes: APPSER11_RS07675 or WP_005610569.1 or WP_005610567.1 or APPSER11_RS07670
   MetaNetX MNXR99156

106. C180 Fatty Acid Activation (FACOAL180i), EC 6.2.1.3
   ATP + CoA + octadecanoate (n-C18:0) => AMP + Diphosphate + Stearoyl-CoA (n-C18:0CoA)  (cytosol)
   Genes: APPSER11_RS07670 or WP_005610567.1 or WP_005610569.1 or APPSER11_RS07675

107. C181 Fatty Acid Activation (FACOAL181i), EC 6.2.1.3
   ATP + CoA + octadecenoate (n-C18:1) => AMP + Octadecenoyl-CoA (n-C18:1CoA) + Diphosphate  (cytosol)
   Genes: APPSER11_RS07675 or WP_005610569.1 or WP_005610567.1 or APPSER11_RS07670

108. fatty-acid--CoA ligase (ANTEISO15) (FACOALAI15), EC 6.2.1.3
   ATP + CoA + Fatty acid (Anteiso-C15:0) <=> fa4coa,Anteiso-C15:0 CoA Anteisopentadecanoyl-CoA + AMP + Diphosphate  (cytosol)
   Genes: WP_005610567.1 or APPSER11_RS07670 or APPSER11_RS07675 or WP_005610569.1
   MetaNetX MNXR27602

109. fatty-acid--CoA ligase (ANTEISO17) (FACOALAI17), EC 6.2.1.3
   ATP + CoA + Fatty acid (Anteiso-C17:0) <=> fa12coa,Anteiso-C17:0 CoA Anteisoheptadecanoyl-CoA + AMP + Diphosphate  (cytosol)
   Genes: APPSER11_RS07675 or WP_005610569.1 or WP_005610567.1 or APPSER11_RS07670
   MetaNetX MNXR27605

110. fatty-acid--CoA ligase (ISO14) (FACOALI14), EC 6.2.1.3
   ATP + CoA + Fatty acid (Iso-C14:0) <=> AMP + fa1coa,Iso-C14:0 CoA Isotetradecanoyl-CoA + Diphosphate  (cytosol)
   Genes: WP_005610567.1 or APPSER11_RS07670 or APPSER11_RS07675 or WP_005610569.1
   MetaNetX MNXR27601

111. fatty-acid--CoA ligase (ISO15) (FACOALI15), EC 6.2.1.3
   ATP + CoA + Fatty acid (Iso-C15:0) <=> AMP + fa3coa,Iso-C15:0 CoA Isopentadecanoyl-CoA + Diphosphate  (cytosol)
   Genes: APPSER11_RS07675 or WP_005610569.1 or WP_005610567.1 or APPSER11_RS07670
   MetaNetX MNXR27603

112. fatty-acid--CoA ligase (ISO16) (FACOALI16), EC 6.2.1.3
   ATP + CoA + Fatty acid (iso-C16:0) <=> AMP + fa6coa,Iso-C16:0 CoA Isohexadecanoyl-CoA + Diphosphate  (cytosol)
   Genes: APPSER11_RS07675 or WP_005610569.1 or APPSER11_RS07670 or WP_005610567.1
   MetaNetX MNXR27604

113. fatty-acid--CoA ligase (ISO17) (FACOALI17), EC 6.2.1.3
   ATP + CoA + Fatty acid (Iso-C17:0) <=> AMP + fa11coa, Iso-C17:0 CoA Isoheptadecanoyl-CoA + Diphosphate  (cytosol)
   Genes: WP_005610569.1 or APPSER11_RS07675 or WP_005610567.1 or APPSER11_RS07670
   MetaNetX MNXR27606

114. 3-hydroxyacyl-CoA dehydrogenase (acetoacetyl-CoA) (HACD1), EC 1.1.1.35
   Acetoacetyl-CoA + H+ + NADH <=> (S)-3-hydroxybutanoyl-CoA(4-) + NAD+  (cytosol)
   Genes: (unknown gene and APPSER11_RS04655) or APPSER11_RS04655
   MetaNetX MNXR2899

115. 3-hydroxyacyl-CoA dehydratase (3-hydroxybutanoyl-CoA) (ECOAH1), EC 4.2.1.17
   (S)-3-hydroxybutanoyl-CoA(4-) <=> crotonoyl-CoA(4-) + H2O  (cytosol)
   Genes: APPSER11_RS04655
   MetaNetX MNXR1863

116. 3-hydroxyacyl-CoA dehydrogenase (3-oxohexanoyl-CoA) (HACD2), EC 1.1.1.35
   3-Oxohexanoyl-CoA + H+ + NADH <=> (S)-3-Hydroxyhexanoyl-CoA + NAD+  (cytosol)
   Genes: (unknown gene and APPSER11_RS04655) or APPSER11_RS04655
   MetaNetX MNXR2901

117. 3-hydroxyacyl-CoA dehydrogenase (3-oxooctanoyl-CoA) (HACD3), EC 1.1.1.35
   3-Oxooctanoyl-CoA + H+ + NADH <=> (S)-3-Hydroxyoctanoyl-CoA + NAD+  (cytosol)
   Genes: (unknown gene and APPSER11_RS04655) or APPSER11_RS04655
   MetaNetX MNXR2902

118. 3-hydroxyacyl-CoA dehydratase (3-hydroxyoctanoyl-CoA) (ECOAH3), EC 4.2.1.17
   (S)-3-Hydroxyoctanoyl-CoA <=> H2O + trans-Oct-2-enoyl-CoA  (cytosol)
   Genes: APPSER11_RS04655
   MetaNetX MNXR1867

119. 3-hydroxyacyl-CoA dehydrogenase (3-oxodecanoyl-CoA) (HACD4), EC 1.1.1.35
   3-Oxodecanoyl-CoA + H+ + NADH <=> (S)-3-Hydroxydecanoyl-CoA + NAD+  (cytosol)
   Genes: (unknown gene and APPSER11_RS04655) or APPSER11_RS04655
   MetaNetX MNXR2903

120. 3-hydroxyacyl-CoA dehydratase (3-hydroxydecanoyl-CoA) (ECOAH4), EC 4.2.1.17
   (S)-3-Hydroxydecanoyl-CoA <=> trans-Dec-2-enoyl-CoA + H2O  (cytosol)
   Genes: APPSER11_RS04655
   MetaNetX MNXR1868

121. 3-hydroxyacyl-CoA dehydrogenase (3-oxododecanoyl-CoA) (HACD5), EC 1.1.1.35
   3-Oxododecanoyl-CoA + H+ + NADH <=> (S)-3-Hydroxydodecanoyl-CoA + NAD+  (cytosol)
   Genes: (unknown gene and APPSER11_RS04655) or APPSER11_RS04655
   MetaNetX MNXR2904

122. 3-hydroxyacyl-CoA dehydratase (3-hydroxydodecanoyl-CoA) (ECOAH5), EC 4.2.1.17
   (S)-3-Hydroxydodecanoyl-CoA <=> trans-Dodec-2-enoyl-CoA + H2O  (cytosol)
   Genes: APPSER11_RS04655
   MetaNetX MNXR1869

123. 3-hydroxyacyl-CoA dehydrogenase (3-oxotetradecanoyl-CoA) (HACD6), EC 1.1.1.35
   3-Oxotetradecanoyl-CoA + H+ + NADH <=> (S)-3-Hydroxytetradecanoyl-CoA + NAD+  (cytosol)
   Genes: (APPSER11_RS04655 and unknown gene) or APPSER11_RS04655
   MetaNetX MNXR2905

124. 3-hydroxyacyl-CoA dehydratase (3-hydroxytetradecanoyl-CoA) (ECOAH6), EC 4.2.1.17
   (S)-3-Hydroxytetradecanoyl-CoA <=> H2O + trans-Tetradec-2-enoyl-CoA  (cytosol)
   Genes: APPSER11_RS04655
   MetaNetX MNXR1870

125. 3-hydroxyacyl-CoA dehydrogenase (3-oxohexadecanoyl-CoA) (HACD7), EC 1.1.1.35
   3-oxopalmitoyl-CoA(4-) + H+ + NADH <=> (S)-3-Hydroxyhexadecanoyl-CoA + NAD+  (cytosol)
   Genes: (APPSER11_RS04655 and unknown gene) or APPSER11_RS04655
   MetaNetX MNXR2906

126. 3-hydroxyacyl-CoA dehydratase (3-hydroxyhexadecanoyl-CoA) (ECOAH7), EC 4.2.1.17
   (S)-3-Hydroxyhexadecanoyl-CoA <=> H2O + trans-Hexadec-2-enoyl-CoA  (cytosol)
   Genes: APPSER11_RS04655
   MetaNetX MNXR1871

127. 3-hydroxyadipyl-CoA dehydrogenase (NADH) (HADPCOADH3), EC 1.1.1.35
   (3S)-3-Hydroxyadipyl-CoA + NAD+ => H+ + NADH + 3-Oxoadipyl-CoA  (cytosol)
   Genes: (APPSER11_RS04655 and unknown gene) or APPSER11_RS04655
   MetaNetX MNXR60328

128. Palmitoyl Coenzyme A Hydrolase (RE0578C)
   docosanoylcoa + H2O <=> CoA + Behenic acid + H+  (cytosol)
   Genes: APPSER11_RS06500 or fghA
   MetaNetX MNXR103463

129. Palmitoyl Coenzyme A Hydrolase (RE0579C), EC 3.1.2.2
   H2O + tetracosanoyl-CoA (n-C24:0CoA) <=> CoA + H+ + lignocerate  (cytosol)
   Genes: fghA or APPSER11_RS06500

130. RE3237 (RE3237C)
   H2O + nervonyl coenzyme A <=> CoA + H+ + nervonate  (cytosol)
   Genes: APPSER11_RS06500 or fghA
   MetaNetX MNXR103843

131. RE3238 (RE3238C)
   11-cis-eicosenoyl-CoA + H2O <=> Eicosenoic acid + CoA + H+  (cytosol)
   Genes: APPSER11_RS06500 or fghA
   MetaNetX MNXR103844

132. RE3239 (RE3239C)
   cis-13-docosenoyl-CoA + H2O <=> CoA + docosenoic acid (C22:1) + H+  (cytosol)
   Genes: fghA or APPSER11_RS06500
   MetaNetX MNXR103845